PWY-8425 in an organism or community that the file does not name
Subsystem of GCA_030284685.1 (dienerlab/2026_strain_course), a genome-scale metabolic model of an organism or community that the file does not name. It holds 29 reactions and 1 gene.

1. Succinyl-CoA:acetyl-CoA C-acyltransferase, EC 2.3.1.16, 2.3.1.9
   CoA + 3-Oxoadipyl-CoA -> Acetyl-CoA + Succinyl-CoA  (cytosol)

2. Acetyl-CoA:acetyl-CoA C-acetyltransferase, EC 2.3.1.16, 2.3.1.9
   2 Acetyl-CoA <-> CoA + Acetoacetyl-CoA  (cytosol)

3. (R)-3-Hydroxybutanoyl-CoA:NADP+ oxidoreductase, EC 1.1.1.36
   H+ + NADPH + Acetoacetyl-CoA -> NADP + (R)-3-Hydroxybutanoyl-CoA  (cytosol)
   Genes: JASUZV010000016_1_15

4. (S)-3-Hydroxybutanoyl-CoA:NADP+ oxidoreductase, EC 1.1.1.36
   2 H+ + NADPH + Acetoacetyl-CoA -> NADP + 3-Hydroxybutanoyl-CoA  (cytosol)
   Genes: JASUZV010000016_1_15

5. 3_Hydroxybutyryl_CoA_reductase, EC 1.1.1.36
   NAD + M_3_Hydroxybutyryl_CoA <-> 2 H+ + NADH + Acetoacetyl-CoA  (cytosol)
   Genes: JASUZV010000016_1_15

6. acetyl-CoA:propanoyl-CoA 2-C-acetyltransferase, EC 2.3.1.16, 2.3.1.9
   Acetyl-CoA + Propionyl-CoA <-> CoA + 2-Methylacetoacetyl-CoA  (cytosol)

7. butanoyl-CoA:acetyl-CoA C-butanoyltransferase, EC 2.3.1.16, 2.3.1.9
   Acetyl-CoA + Butyryl-CoA <-> CoA + 3-Oxohexanoyl-CoA  (cytosol)

8. (3R)-3-Hydroxyacyl-CoA:NADP+ oxidoreductase, EC 1.1.1.36
   H+ + NADPH + 3-Oxohexanoyl-CoA <-> NADP + (R)-Hydroxyhexanoyl-CoA  (cytosol)
   Genes: JASUZV010000016_1_15

9. Octanoyl-CoA:acetyl-CoA C-acyltransferase, EC 2.3.1.16, 2.3.1.9
   Acetyl-CoA + Octanoyl-CoA <-> CoA + 3-Oxodecanoyl-CoA  (cytosol)

10. (3R)-3-Hydroxyacyl-CoA:NADP+ oxidoreductase, EC 1.1.1.36
   H+ + NADPH + 3-Oxodecanoyl-CoA <-> NADP + (R)-Hydroxydecanoyl-CoA  (cytosol)
   Genes: JASUZV010000016_1_15

11. myristoyl-CoA:acetylCoA C-myristoyltransferase, EC 2.3.1.16, 2.3.1.9
   Acetyl-CoA + Myristoyl-CoA <-> CoA + 3-Oxopalmitoyl-CoA  (cytosol)

12. Decanoyl-CoA:acetyl-CoA C-acyltransferase, EC 2.3.1.16, 2.3.1.9
   Acetyl-CoA + Decanoyl-CoA <-> CoA + 3-Oxododecanoyl-CoA  (cytosol)

13. (R)-Hydroxyacyl-CoA:NADP oxidoreductase, EC 1.1.1.36
   H+ + NADPH + 3-Oxododecanoyl-CoA <-> NADP + (R)-3-Hydroxydodecanoyl-CoA  (cytosol)
   Genes: JASUZV010000016_1_15

14. Hexanoyl-CoA:acetyl-CoA C-acyltransferase, EC 2.3.1.16, 2.3.1.9
   Acetyl-CoA + Hexanoyl-CoA <-> CoA + 3-Oxooctanoyl-CoA  (cytosol)

15. (3R)-3-Hydroxyacyl-CoA:NADP+ oxidoreductase, EC 1.1.1.36
   H+ + NADPH + 3-Oxooctanoyl-CoA <-> NADP + (R)-Hydroxyoctanoyl-CoA  (cytosol)
   Genes: JASUZV010000016_1_15

16. rxn03796, EC 2.3.1.16, 2.3.1.9
   CoA + Benzoyl acetyl-CoA <-> H+ + Acetyl-CoA + Benzoyl-CoA  (cytosol)

17. Acyl-CoA:acetyl-CoA C-acyltransferase, EC 2.3.1.16, 2.3.1.9
   Acetyl-CoA + Acyl-CoA <-> CoA + 3-Oxoacyl-CoA  (cytosol)

18. (3R)-3-Hydroxyacyl-CoA:NADP+ oxidoreductase, EC 1.1.1.36
   NADP + (R)-3-Hydroxyacyl-CoA <-> H+ + NADPH + 3-Oxoacyl-CoA  (cytosol)

19. Lauroyl-CoA:acetyl-CoA C-acyltransferase, EC 2.3.1.16, 2.3.1.9
   Acetyl-CoA + Lauroyl-CoA <-> CoA + 3-Oxotetradecanoyl-CoA  (cytosol)

20. (3R)-3-Hydroxyacyl-CoA:NADP+ oxidoreductase, EC 1.1.1.36
   H+ + NADPH + 3-Oxotetradecanoyl-CoA <-> NADP + (R)-3-hydroxytetradecanoyl-coa  (cytosol)
   Genes: JASUZV010000016_1_15

21. rxn07681, EC 2.3.1.16, 2.3.1.9
   Acetyl-CoA + OPC6-CoA <-> CoA + 3-Oxo-OPC8-CoA  (cytosol)

22. rxn07685, EC 2.3.1.16, 2.3.1.9
   Acetyl-CoA + OPC4-CoA <-> CoA + 3-Oxo-OPC6-CoA  (cytosol)

23. rxn07689, EC 2.3.1.16, 2.3.1.9
   Acetyl-CoA + (+)-7-Isojasmonic acid CoA <-> CoA + 3-Oxo-OPC4-CoA  (cytosol)

24. rxn07727, EC 2.3.1.16, 2.3.1.9
   Acetyl-CoA + (4Z,7Z,10Z,13Z,16Z,19Z)-Docosahexaenoyl-CoA <-> CoA + (6Z,9Z,12Z,15Z,18Z,21Z)-3-Oxotetracosahexa-6,9,12,15,18,21-enoyl-CoA  (cytosol)

25. rxn07743, EC 2.3.1.16, 2.3.1.9
   Acetyl-CoA + (4Z,7Z,10Z,13Z,16Z)-Docosapentaenoyl-CoA <-> CoA + (6Z,9Z,12Z,15Z,18Z)-3-Oxotetracosapenta-6,9,12,15,18-enoyl-CoA  (cytosol)

26. 7-methyl-3-oxo-6-octenoyl-CoA:acetyl-CoA C-acyltransferase, EC 2.3.1.16, 2.3.1.9
   CoA + 7-Methyl-3-oxo-6-octenoyl-CoA <-> Acetyl-CoA + 5-Methylhex-4-enoyl-CoA  (cytosol)

27. 3-methylcrotonyl-CoA:acetyl-CoA C-acyltransferase, EC 2.3.1.16, 2.3.1.9
   CoA + 5-Methyl-3-oxo-4-hexenoyl-CoA <-> H+ + Acetyl-CoA + Dimethylacryloyl-CoA  (cytosol)

28. acetyl-CoA C-acyltransferase, putative / 3-ketoacyl-CoA thiolase, putative, EC 2.3.1.16, 2.3.1.9
   CoA + 3alpha,7alpha-Dihydroxy-5beta-24-oxocholestanoyl-CoA -> Propionyl-CoA + Chenodeoxyglycocholoyl-CoA  (cytosol)

29. 3-ketoacyl-CoA thiolase, EC 2.3.1.16, 2.3.1.9
   CoA + 3-Oxostearoyl-CoA -> H+ + Acetyl-CoA + Palmitoyl-CoA  (cytosol)